pyrophosphate recycling in an organism or community that the file does not name
Subsystem of Model Exported from COBRA Toolbox (emilpaulitz/PCM), a genome-scale metabolic model of an organism or community that the file does not name. It holds 3 reactions and 2 genes.

reaction | equation | compartment | EC | gene rule | PMID
PPiase_h: inorganic PPiase | H2O, water + Diphosphate, Pyrophosphate + 0.641736 prot_G01424 -> 2 Orthophosphate + H+, proton | chloroplast | 3.6.1.1 | ATShahdara_5G17960 | -
UGPase_h: UDPG pyrophosphorylase | Uridine triphosphate + H+, proton + Glucose 1-phosphate + 0.0365105 prot_G00807 -> Diphosphate, Pyrophosphate + UDP-Glucose | chloroplast | 2.7.7.9 | ATShahdara_3G51700 | -
UGPase_h_REV: UDPG pyrophosphorylase (reversible) | Diphosphate, Pyrophosphate + UDP-Glucose + 0.0365105 prot_G00807 -> Uridine triphosphate + H+, proton + Glucose 1-phosphate | chloroplast | 2.7.7.9 | ATShahdara_3G51700 | -